Sulfur metabolism - Microbulbifer sp. GL-2
KEGG pathway micz00920
Organism: Microbulbifer sp. GL-2 (Prokaryotes > Bacteria > other Gammaproteobacteria > Microbulbifer)
The steps and any description are KEGG's general ones. This genome's genes are matched to them by orthology.
Class: Metabolism > Energy metabolism

[Cysteine biosynthesis, serine => cysteine (module M00021, complete in this genome)]
1. L-Serine => O-Acetyl-L-serine. L-Serine + Acetyl-CoA <=> O-Acetyl-L-serine + CoA (R00586, EC 2.3.1.30). Catalysed by serine O-acetyltransferase: cysE_1 (GL2_10250), cysE_2 (GL2_21820).
2. O-Acetyl-L-serine + Hydrogen sulfide => L-Cysteine. O-Acetyl-L-serine + Hydrogen sulfide <=> L-Cysteine + Acetate (R00897, EC 2.5.1.47). Catalysed by cysteine synthase: cysK (GL2_16240).

[Assimilatory sulfate reduction, sulfate => H2S (module M00176, partly present)]
1. Sulfate <=> Adenylyl sulfate. ATP + Sulfate <=> Diphosphate + Adenylyl sulfate (R00529, EC 2.7.7.4). Catalysed by sulfate adenylyltransferase: sat (GL2_23750).
2. Adenylyl sulfate => 3'-Phosphoadenylyl sulfate. ATP + Adenylyl sulfate <=> ADP + 3'-Phosphoadenylyl sulfate (R00509, EC 2.7.1.25). Catalysed by adenylylsulfate kinase: cysC (GL2_39780).
3. 3'-Phosphoadenylyl sulfate => Sulfite. Thioredoxin + 3'-Phosphoadenylyl sulfate <=> Thioredoxin disulfide + Sulfite + Adenosine 3',5'-bisphosphate (R02021, EC 1.8.4.8). Catalysed by phosphoadenosine phosphosulfate reductase: GL2_13650.
4. Sulfite <=> Hydrogen sulfide. Hydrogen sulfide + 3 NADP+ + 3 H2O <=> Sulfite + 3 NADPH + 3 H+ (R00858, EC 1.8.1.2). Catalysed by sulfite reductase (NADPH) hemoprotein beta-component: cysI (GL2_32550).

[Dimethylsulfoniopropionate (DMSP) degradation, demethylation pathway, DMSP => methanethiol (module M00990, partly present)]
1. S,S-Dimethyl-beta-propiothetin => 3-(Methylthio)propanoate. Reaction R10333. No gene is listed for this step.
2. 3-(Methylthio)propanoate => 3-(Methylthio)propanoyl-CoA. ATP + 3-(Methylthio)propanoate + CoA <=> AMP + Diphosphate + 3-(Methylthio)propanoyl-CoA (R10820, EC 6.2.1.44). Catalysed by 3-(methylthio)propionyl---CoA ligase: GL2_07090.
3. 3-(Methylthio)propanoyl-CoA => 3-(Methylthio)acryloyl-CoA. 3-(Methylthio)propanoyl-CoA + Acceptor <=> 3-(Methylthio)acryloyl-CoA + Reduced acceptor (R11130, EC 1.3.99.41). Catalysed by 3-(methylsulfanyl)propanoyl-CoA dehydrogenase: GL2_09870, GL2_28970.
4. 3-(Methylthio)acryloyl-CoA => Methanethiol + Acetaldehyde. Reaction R10936. No gene is listed for this step.

[Further reactions]
* 3'-Phosphoadenylyl sulfate => Adenylyl sulfate. 3'-Phosphoadenylyl sulfate + H2O <=> Adenylyl sulfate + Orthophosphate (R00508, EC 3.1.3.7). Catalysed by 3'(2'), 5'-bisphosphate nucleotidase: GL2_16250.
* O-Succinyl-L-homoserine + Hydrogen sulfide => Succinate + L-Homocysteine. O-Succinyl-L-homoserine + Hydrogen sulfide <=> L-Homocysteine + Succinate (R01288, EC 2.5.1.-). Catalysed by O-succinylhomoserine sulfhydrylase: metZ (GL2_27460).
* Thiosulfate => Sulfite. Thiosulfate + Cyanide ion <=> Sulfite + Thiocyanate (R01931, EC 2.8.1.1). Catalysed by thiosulfate/3-mercaptopyruvate sulfurtransferase: GL2_33580, GL2_11060.
* L-Homoserine => O-Succinyl-L-homoserine. Succinyl-CoA + L-Homoserine <=> CoA + O-Succinyl-L-homoserine (R01777, EC 2.3.1.46). Catalysed by homoserine O-acetyltransferase/O-succinyltransferase: metX (GL2_11450).

[Modules complete in this genome]
* Cysteine biosynthesis, serine => cysteine (M00021)
